Retinol metabolism in Homo sapiens (part 1 of 2)
Subsystem of ecModel (SysBioChalmers/EnzymeConstrained_humanModels), a genome-scale metabolic model of Homo sapiens. It holds 386 reactions and 104 genes.

reaction | equation | compartment | EC | gene rule | PMID
arm_HMR_6632: (arm) | NADP+ + retinol => pmet_HMR_6632 | endoplasmic reticulum | - | RDH11 or DHRS9 or RDH8 or RDH10 or RDH12 or DHRS3 | -
HMR_6632No1: (No1) | 0.15432 prot_Q8TC12 [extracellular] + pmet_HMR_6632 [endoplasmic reticulum] => H+ [endoplasmic reticulum] + NADPH [endoplasmic reticulum] + retinal [endoplasmic reticulum] | several | - | RDH11 | -
HMR_6650 | retinal => 9-cis-retinal | endoplasmic reticulum | - | RBP2 or RBP1 | -
arm_HMR_6652: (arm) | 9-cis-retinal + H2O + NAD+ => pmet_HMR_6652 | endoplasmic reticulum | - | ALDH1A2 or ALDH1A1 | -
HMR_6652No1: (No1) | 8.4175e-05 prot_O94788 [extracellular] + pmet_HMR_6652 [endoplasmic reticulum] => 9-cis-retinoate [endoplasmic reticulum] + 2 H+ [endoplasmic reticulum] + NADH [endoplasmic reticulum] | several | - | ALDH1A2 | -
HMR_6665No1: (No1) | 9-cis-retinoate [endoplasmic reticulum] + NADPH [endoplasmic reticulum] + O2 [endoplasmic reticulum] + 1.177e-05 prot_Q9NR63 [extracellular] => 4-oxo-9-cis-retinoate [endoplasmic reticulum] + H+ [endoplasmic reticulum] + H2O [endoplasmic reticulum] + NADP+ [endoplasmic reticulum] | several | - | CYP26B1 | -
arm_HMR_6669: (arm) | 4-oxo-9-cis-retinoate + UDP-glucuronate => pmet_HMR_6669 | endoplasmic reticulum | - | UGT2B10 or UGT2A3 or UGT2B28 or UGT3A1 or UGT2B4 or UGT1A6 or UGT3A2 or UGT2B7 or UGT2A1 or UGT2B15 or UGT2B17 or UGT2B11 or UGT1A5 or UGT1A9 or UGT1A1 or ENSG00000242366 or UGT1A10 or UGT1A3 or UGT1A7 or UGT1A4 | -
HMR_6669No1: (No1) | 1.9399e-07 prot_P36537 [extracellular] + pmet_HMR_6669 [endoplasmic reticulum] => 4-oxo-9-cis-retinoyl-beta-glucuronide [endoplasmic reticulum] + UDP [endoplasmic reticulum] | several | - | UGT2B10 | -
HMR_6669No2: (No2) | 1.9399e-07 prot_Q6UWM9 [extracellular] + pmet_HMR_6669 [endoplasmic reticulum] => 4-oxo-9-cis-retinoyl-beta-glucuronide [endoplasmic reticulum] + UDP [endoplasmic reticulum] | several | - | UGT2A3 | -
HMR_6669No3: (No3) | 1.9399e-07 prot_Q9BY64 [extracellular] + pmet_HMR_6669 [endoplasmic reticulum] => 4-oxo-9-cis-retinoyl-beta-glucuronide [endoplasmic reticulum] + UDP [endoplasmic reticulum] | several | - | UGT2B28 | -
HMR_6669No4: (No4) | 1.9399e-07 prot_Q6NUS8 [extracellular] + pmet_HMR_6669 [endoplasmic reticulum] => 4-oxo-9-cis-retinoyl-beta-glucuronide [endoplasmic reticulum] + UDP [endoplasmic reticulum] | several | - | UGT3A1 | -
HMR_6669No5: (No5) | 1.9399e-07 prot_P06133 [extracellular] + pmet_HMR_6669 [endoplasmic reticulum] => 4-oxo-9-cis-retinoyl-beta-glucuronide [endoplasmic reticulum] + UDP [endoplasmic reticulum] | several | - | UGT2B4 | -
HMR_6669No6: (No6) | 1.9399e-07 prot_P19224 [extracellular] + pmet_HMR_6669 [endoplasmic reticulum] => 4-oxo-9-cis-retinoyl-beta-glucuronide [endoplasmic reticulum] + UDP [endoplasmic reticulum] | several | - | UGT1A6 | -
HMR_6669No7: (No7) | 1.9399e-07 prot_Q3SY77 [extracellular] + pmet_HMR_6669 [endoplasmic reticulum] => 4-oxo-9-cis-retinoyl-beta-glucuronide [endoplasmic reticulum] + UDP [endoplasmic reticulum] | several | - | UGT3A2 | -
HMR_6669No8: (No8) | 1.9399e-07 prot_P16662 [extracellular] + pmet_HMR_6669 [endoplasmic reticulum] => 4-oxo-9-cis-retinoyl-beta-glucuronide [endoplasmic reticulum] + UDP [endoplasmic reticulum] | several | - | UGT2B7 | -
HMR_6669No9: (No9) | 1.9399e-07 prot_Q9Y4X1 [extracellular] + pmet_HMR_6669 [endoplasmic reticulum] => 4-oxo-9-cis-retinoyl-beta-glucuronide [endoplasmic reticulum] + UDP [endoplasmic reticulum] | several | - | UGT2A1 | -
HMR_6669No10: (No10) | 1.9399e-07 prot_P54855 [extracellular] + pmet_HMR_6669 [endoplasmic reticulum] => 4-oxo-9-cis-retinoyl-beta-glucuronide [endoplasmic reticulum] + UDP [endoplasmic reticulum] | several | - | UGT2B15 | -
HMR_6669No11: (No11) | 1.9399e-07 prot_O75795 [extracellular] + pmet_HMR_6669 [endoplasmic reticulum] => 4-oxo-9-cis-retinoyl-beta-glucuronide [endoplasmic reticulum] + UDP [endoplasmic reticulum] | several | - | UGT2B17 | -
HMR_6669No12: (No12) | 1.9399e-07 prot_O75310 [extracellular] + pmet_HMR_6669 [endoplasmic reticulum] => 4-oxo-9-cis-retinoyl-beta-glucuronide [endoplasmic reticulum] + UDP [endoplasmic reticulum] | several | - | UGT2B11 | -
HMR_6669No13: (No13) | 1.9399e-07 prot_P35504 [extracellular] + pmet_HMR_6669 [endoplasmic reticulum] => 4-oxo-9-cis-retinoyl-beta-glucuronide [endoplasmic reticulum] + UDP [endoplasmic reticulum] | several | - | UGT1A5 | -
HMR_6669No14: (No14) | 1.9399e-07 prot_O60656 [extracellular] + pmet_HMR_6669 [endoplasmic reticulum] => 4-oxo-9-cis-retinoyl-beta-glucuronide [endoplasmic reticulum] + UDP [endoplasmic reticulum] | several | - | UGT1A9 | -
HMR_6669No15: (No15) | 1.9399e-07 prot_P22309 [extracellular] + pmet_HMR_6669 [endoplasmic reticulum] => 4-oxo-9-cis-retinoyl-beta-glucuronide [endoplasmic reticulum] + UDP [endoplasmic reticulum] | several | - | UGT1A1 | -
HMR_6669No16: (No16) | 1.9399e-07 prot_Q9HAW9 [extracellular] + pmet_HMR_6669 [endoplasmic reticulum] => 4-oxo-9-cis-retinoyl-beta-glucuronide [endoplasmic reticulum] + UDP [endoplasmic reticulum] | several | - | ENSG00000242366 | -
HMR_6669No17: (No17) | 1.9399e-07 prot_Q9HAW8 [extracellular] + pmet_HMR_6669 [endoplasmic reticulum] => 4-oxo-9-cis-retinoyl-beta-glucuronide [endoplasmic reticulum] + UDP [endoplasmic reticulum] | several | - | UGT1A10 | -
HMR_6669No18: (No18) | 1.9399e-07 prot_P35503 [extracellular] + pmet_HMR_6669 [endoplasmic reticulum] => 4-oxo-9-cis-retinoyl-beta-glucuronide [endoplasmic reticulum] + UDP [endoplasmic reticulum] | several | - | UGT1A3 | -
HMR_6669No19: (No19) | 1.9399e-07 prot_Q9HAW7 [extracellular] + pmet_HMR_6669 [endoplasmic reticulum] => 4-oxo-9-cis-retinoyl-beta-glucuronide [endoplasmic reticulum] + UDP [endoplasmic reticulum] | several | - | UGT1A7 | -
HMR_6669No20: (No20) | 1.9399e-07 prot_P22310 [extracellular] + pmet_HMR_6669 [endoplasmic reticulum] => 4-oxo-9-cis-retinoyl-beta-glucuronide [endoplasmic reticulum] + UDP [endoplasmic reticulum] | several | - | UGT1A4 | -
arm_HMR_6652_REV: (reversible) (arm) | 9-cis-retinoate + 2 H+ + NADH => pmet_HMR_6652_REV | endoplasmic reticulum | - | ALDH1A2 or ALDH1A1 | -
HMR_6652_REVNo1: (reversible) (No1) | 0.0039683 prot_O94788 [extracellular] + pmet_HMR_6652_REV [endoplasmic reticulum] => 9-cis-retinal [endoplasmic reticulum] + H2O [endoplasmic reticulum] + NAD+ [endoplasmic reticulum] | several | - | ALDH1A2 | -
HMR_6654No1: (No1) | 9-cis-retinal [endoplasmic reticulum] + H+ [endoplasmic reticulum] + NADPH [endoplasmic reticulum] + O2 [endoplasmic reticulum] + 2.1786e-05 prot_P05177 [extracellular] => 4-OH-9-cis-retinal [endoplasmic reticulum] + H2O [endoplasmic reticulum] + NADP+ [endoplasmic reticulum] | several | - | CYP1A2 | -
HMR_6656No1: (No1) | 4-OH-9-cis-retinal [endoplasmic reticulum] + NADPH [endoplasmic reticulum] + O2 [endoplasmic reticulum] + 2.1786e-05 prot_P05177 [extracellular] => 4-oxo-9-cis-retinal [endoplasmic reticulum] + H+ [endoplasmic reticulum] + H2O [endoplasmic reticulum] + NADP+ [endoplasmic reticulum] | several | - | CYP1A2 | -
HMR_6652_REVNo2: (reversible) (No2) | 0.0039683 prot_P00352 [extracellular] + pmet_HMR_6652_REV [endoplasmic reticulum] => 9-cis-retinal [endoplasmic reticulum] + H2O [endoplasmic reticulum] + NAD+ [endoplasmic reticulum] | several | - | ALDH1A1 | -
HMR_6652No2: (No2) | 8.4175e-05 prot_P00352 [extracellular] + pmet_HMR_6652 [endoplasmic reticulum] => 9-cis-retinoate [endoplasmic reticulum] + 2 H+ [endoplasmic reticulum] + NADH [endoplasmic reticulum] | several | - | ALDH1A1 | -
arm_HMR_6647: (arm) | H2O + NAD+ + retinal => pmet_HMR_6647 | endoplasmic reticulum | - | ALDH1A2 or ALDH1A1 | -
HMR_6647No1: (No1) | 0.0039683 prot_O94788 [extracellular] + pmet_HMR_6647 [endoplasmic reticulum] => 2 H+ [endoplasmic reticulum] + NADH [endoplasmic reticulum] + retinoate [endoplasmic reticulum] | several | - | ALDH1A2 | -
arm_HMR_6658: (arm) | H+ + NADPH + O2 + retinoate => pmet_HMR_6658 | endoplasmic reticulum | - | CYP3A43 or CYP2D6 or CYP3A5 or CYP2C18 or CYP2E1 or CYP2J2 or CYP19A1 or CYP1B1 or CYP2C9 or CYP2C8 or CYP1A1 or CYP1A2 or CYP4B1 or CYP2U1 or CYP3A4 or CYP3A7 or CYP2C19 or CYP2S1 or CYP4F11 or CYP4Z1 or CYP4F12 or CYP4X1 or CYP4F8 or CYP2B6 or CYP2F1 or CYP2A13 or CYP2A7 or CYP2A6 | -
HMR_6658No1: (No1) | 2.1786e-05 prot_Q9HB55 [extracellular] + pmet_HMR_6658 [endoplasmic reticulum] => 18-hydroxy-all-trans-retinoate [endoplasmic reticulum] + H2O [endoplasmic reticulum] + NADP+ [endoplasmic reticulum] | several | - | CYP3A43 | -
HMR_6658No2: (No2) | 2.1786e-05 prot_P10635 [extracellular] + pmet_HMR_6658 [endoplasmic reticulum] => 18-hydroxy-all-trans-retinoate [endoplasmic reticulum] + H2O [endoplasmic reticulum] + NADP+ [endoplasmic reticulum] | several | - | CYP2D6 | -
HMR_6658No3: (No3) | 2.1786e-05 prot_P20815 [extracellular] + pmet_HMR_6658 [endoplasmic reticulum] => 18-hydroxy-all-trans-retinoate [endoplasmic reticulum] + H2O [endoplasmic reticulum] + NADP+ [endoplasmic reticulum] | several | - | CYP3A5 | -
HMR_6658No4: (No4) | 2.1786e-05 prot_P33260 [extracellular] + pmet_HMR_6658 [endoplasmic reticulum] => 18-hydroxy-all-trans-retinoate [endoplasmic reticulum] + H2O [endoplasmic reticulum] + NADP+ [endoplasmic reticulum] | several | - | CYP2C18 | -
HMR_6658No5: (No5) | 1.177e-05 prot_P05181 [extracellular] + pmet_HMR_6658 [endoplasmic reticulum] => 18-hydroxy-all-trans-retinoate [endoplasmic reticulum] + H2O [endoplasmic reticulum] + NADP+ [endoplasmic reticulum] | several | - | CYP2E1 | -
HMR_6658No6: (No6) | 2.1786e-05 prot_P51589 [extracellular] + pmet_HMR_6658 [endoplasmic reticulum] => 18-hydroxy-all-trans-retinoate [endoplasmic reticulum] + H2O [endoplasmic reticulum] + NADP+ [endoplasmic reticulum] | several | - | CYP2J2 | -
HMR_6658No7: (No7) | 5.3163e-06 prot_P11511 [extracellular] + pmet_HMR_6658 [endoplasmic reticulum] => 18-hydroxy-all-trans-retinoate [endoplasmic reticulum] + H2O [endoplasmic reticulum] + NADP+ [endoplasmic reticulum] | several | - | CYP19A1 | -
HMR_6658No8: (No8) | 2.1786e-05 prot_Q16678 [extracellular] + pmet_HMR_6658 [endoplasmic reticulum] => 18-hydroxy-all-trans-retinoate [endoplasmic reticulum] + H2O [endoplasmic reticulum] + NADP+ [endoplasmic reticulum] | several | - | CYP1B1 | -
HMR_6658No9: (No9) | 1.177e-05 prot_P11712 [extracellular] + pmet_HMR_6658 [endoplasmic reticulum] => 18-hydroxy-all-trans-retinoate [endoplasmic reticulum] + H2O [endoplasmic reticulum] + NADP+ [endoplasmic reticulum] | several | - | CYP2C9 | -
HMR_6658No10: (No10) | 2.1786e-05 prot_P10632 [extracellular] + pmet_HMR_6658 [endoplasmic reticulum] => 18-hydroxy-all-trans-retinoate [endoplasmic reticulum] + H2O [endoplasmic reticulum] + NADP+ [endoplasmic reticulum] | several | - | CYP2C8 | -
HMR_6658No11: (No11) | 2.1786e-05 prot_P04798 [extracellular] + pmet_HMR_6658 [endoplasmic reticulum] => 18-hydroxy-all-trans-retinoate [endoplasmic reticulum] + H2O [endoplasmic reticulum] + NADP+ [endoplasmic reticulum] | several | - | CYP1A1 | -
HMR_6658No12: (No12) | 2.1786e-05 prot_P05177 [extracellular] + pmet_HMR_6658 [endoplasmic reticulum] => 18-hydroxy-all-trans-retinoate [endoplasmic reticulum] + H2O [endoplasmic reticulum] + NADP+ [endoplasmic reticulum] | several | - | CYP1A2 | -
HMR_6658No13: (No13) | 2.1786e-05 prot_P13584 [extracellular] + pmet_HMR_6658 [endoplasmic reticulum] => 18-hydroxy-all-trans-retinoate [endoplasmic reticulum] + H2O [endoplasmic reticulum] + NADP+ [endoplasmic reticulum] | several | - | CYP4B1 | -
HMR_6658No14: (No14) | 2.1786e-05 prot_Q7Z449 [extracellular] + pmet_HMR_6658 [endoplasmic reticulum] => 18-hydroxy-all-trans-retinoate [endoplasmic reticulum] + H2O [endoplasmic reticulum] + NADP+ [endoplasmic reticulum] | several | - | CYP2U1 | -
HMR_6658No15: (No15) | 2.1786e-05 prot_P08684 [extracellular] + pmet_HMR_6658 [endoplasmic reticulum] => 18-hydroxy-all-trans-retinoate [endoplasmic reticulum] + H2O [endoplasmic reticulum] + NADP+ [endoplasmic reticulum] | several | - | CYP3A4 | -
HMR_6658No16: (No16) | 2.1786e-05 prot_P24462 [extracellular] + pmet_HMR_6658 [endoplasmic reticulum] => 18-hydroxy-all-trans-retinoate [endoplasmic reticulum] + H2O [endoplasmic reticulum] + NADP+ [endoplasmic reticulum] | several | - | CYP3A7 | -
HMR_6658No17: (No17) | 1.177e-05 prot_P33261 [extracellular] + pmet_HMR_6658 [endoplasmic reticulum] => 18-hydroxy-all-trans-retinoate [endoplasmic reticulum] + H2O [endoplasmic reticulum] + NADP+ [endoplasmic reticulum] | several | - | CYP2C19 | -
HMR_6658No18: (No18) | 2.1786e-05 prot_Q96SQ9 [extracellular] + pmet_HMR_6658 [endoplasmic reticulum] => 18-hydroxy-all-trans-retinoate [endoplasmic reticulum] + H2O [endoplasmic reticulum] + NADP+ [endoplasmic reticulum] | several | - | CYP2S1 | -
HMR_6658No19: (No19) | 0.0006065 prot_Q9HBI6 [extracellular] + pmet_HMR_6658 [endoplasmic reticulum] => 18-hydroxy-all-trans-retinoate [endoplasmic reticulum] + H2O [endoplasmic reticulum] + NADP+ [endoplasmic reticulum] | several | - | CYP4F11 | -
HMR_6658No20: (No20) | 2.1786e-05 prot_Q86W10 [extracellular] + pmet_HMR_6658 [endoplasmic reticulum] => 18-hydroxy-all-trans-retinoate [endoplasmic reticulum] + H2O [endoplasmic reticulum] + NADP+ [endoplasmic reticulum] | several | - | CYP4Z1 | -
HMR_6658No21: (No21) | 2.1786e-05 prot_Q9HCS2 [extracellular] + pmet_HMR_6658 [endoplasmic reticulum] => 18-hydroxy-all-trans-retinoate [endoplasmic reticulum] + H2O [endoplasmic reticulum] + NADP+ [endoplasmic reticulum] | several | - | CYP4F12 | -
HMR_6658No22: (No22) | 2.1786e-05 prot_Q8N118 [extracellular] + pmet_HMR_6658 [endoplasmic reticulum] => 18-hydroxy-all-trans-retinoate [endoplasmic reticulum] + H2O [endoplasmic reticulum] + NADP+ [endoplasmic reticulum] | several | - | CYP4X1 | -
HMR_6658No23: (No23) | 2.1786e-05 prot_P98187 [extracellular] + pmet_HMR_6658 [endoplasmic reticulum] => 18-hydroxy-all-trans-retinoate [endoplasmic reticulum] + H2O [endoplasmic reticulum] + NADP+ [endoplasmic reticulum] | several | - | CYP4F8 | -
HMR_6658No24: (No24) | 1.177e-05 prot_P20813 [extracellular] + pmet_HMR_6658 [endoplasmic reticulum] => 18-hydroxy-all-trans-retinoate [endoplasmic reticulum] + H2O [endoplasmic reticulum] + NADP+ [endoplasmic reticulum] | several | - | CYP2B6 | -
HMR_6658No25: (No25) | 2.1786e-05 prot_P24903 [extracellular] + pmet_HMR_6658 [endoplasmic reticulum] => 18-hydroxy-all-trans-retinoate [endoplasmic reticulum] + H2O [endoplasmic reticulum] + NADP+ [endoplasmic reticulum] | several | - | CYP2F1 | -
HMR_6658No26: (No26) | 2.1786e-05 prot_Q16696 [extracellular] + pmet_HMR_6658 [endoplasmic reticulum] => 18-hydroxy-all-trans-retinoate [endoplasmic reticulum] + H2O [endoplasmic reticulum] + NADP+ [endoplasmic reticulum] | several | - | CYP2A13 | -
HMR_6658No27: (No27) | 2.1786e-05 prot_P20853 [extracellular] + pmet_HMR_6658 [endoplasmic reticulum] => 18-hydroxy-all-trans-retinoate [endoplasmic reticulum] + H2O [endoplasmic reticulum] + NADP+ [endoplasmic reticulum] | several | - | CYP2A7 | -
HMR_6658No28: (No28) | 1.177e-05 prot_P11509 [extracellular] + pmet_HMR_6658 [endoplasmic reticulum] => 18-hydroxy-all-trans-retinoate [endoplasmic reticulum] + H2O [endoplasmic reticulum] + NADP+ [endoplasmic reticulum] | several | - | CYP2A6 | -
HMR_6701No1: (No1) | H+ [endoplasmic reticulum] + NADPH [endoplasmic reticulum] + O2 [endoplasmic reticulum] + retinoate [endoplasmic reticulum] + 1.177e-05 prot_O43174 [extracellular] => 4-hydroxy-all-trans-retinoate [endoplasmic reticulum] + H2O [endoplasmic reticulum] + NADP+ [endoplasmic reticulum] | several | - | CYP26A1 | -
HMR_6703No1: (No1) | 4-hydroxy-all-trans-retinoate [endoplasmic reticulum] + NADPH [endoplasmic reticulum] + O2 [endoplasmic reticulum] + 1.177e-05 prot_Q9NR63 [extracellular] => 4-oxo-all-trans-retinoate [endoplasmic reticulum] + H+ [endoplasmic reticulum] + H2O [endoplasmic reticulum] + NADP+ [endoplasmic reticulum] | several | - | CYP26B1 | -
arm_HMR_8713: (arm) | retinoate + UDP-glucuronate => pmet_HMR_8713 | endoplasmic reticulum | - | UGT1A1 or ENSG00000242366 or UGT1A10 | -
HMR_8713No1: (No1) | 1.9399e-07 prot_P22309 [extracellular] + pmet_HMR_8713 [endoplasmic reticulum] => retinoyl-glucuronide [endoplasmic reticulum] + UDP [endoplasmic reticulum] | several | - | UGT1A1 | -
HMR_8713No2: (No2) | 1.9399e-07 prot_Q9HAW9 [extracellular] + pmet_HMR_8713 [endoplasmic reticulum] => retinoyl-glucuronide [endoplasmic reticulum] + UDP [endoplasmic reticulum] | several | - | ENSG00000242366 | -
HMR_8713No3: (No3) | 1.9399e-07 prot_Q9HAW8 [extracellular] + pmet_HMR_8713 [endoplasmic reticulum] => retinoyl-glucuronide [endoplasmic reticulum] + UDP [endoplasmic reticulum] | several | - | UGT1A10 | -
arm_HMR_6674_REV: (reversible) (arm) | 2 H+ + NADH + retinoate => pmet_HMR_6674_REV | endoplasmic reticulum | - | ALDH1A2 or ALDH1A1 | -
HMR_6674_REVNo1: (reversible) (No1) | 0.0039683 prot_O94788 [extracellular] + pmet_HMR_6674_REV [endoplasmic reticulum] => 13-cis-retinal [endoplasmic reticulum] + H2O [endoplasmic reticulum] + NAD+ [endoplasmic reticulum] | several | - | ALDH1A2 | -
arm_HMR_6674: (arm) | 13-cis-retinal + H2O + NAD+ => pmet_HMR_6674 | endoplasmic reticulum | - | ALDH1A2 or ALDH1A1 | -
HMR_6674No1: (No1) | 8.4175e-05 prot_O94788 [extracellular] + pmet_HMR_6674 [endoplasmic reticulum] => 2 H+ [endoplasmic reticulum] + NADH [endoplasmic reticulum] + retinoate [endoplasmic reticulum] | several | - | ALDH1A2 | -
HMR_6674No2: (No2) | 8.4175e-05 prot_P00352 [extracellular] + pmet_HMR_6674 [endoplasmic reticulum] => 2 H+ [endoplasmic reticulum] + NADH [endoplasmic reticulum] + retinoate [endoplasmic reticulum] | several | - | ALDH1A1 | -
arm_HMR_6676: (arm) | 13-cis-retinal + H2O + NAD+ => pmet_HMR_6676 | endoplasmic reticulum | - | ALDH1A2 or ALDH1A1 | -
HMR_6676No1: (No1) | 8.4175e-05 prot_O94788 [extracellular] + pmet_HMR_6676 [endoplasmic reticulum] => 13-cis-retinoate [endoplasmic reticulum] + 2 H+ [endoplasmic reticulum] + NADH [endoplasmic reticulum] | several | - | ALDH1A2 | -
arm_HMR_6680: (arm) | 13-cis-retinoate + UDP-glucuronate => pmet_HMR_6680 | endoplasmic reticulum | - | UGT2B10 or UGT2A3 or UGT2B28 or UGT3A1 or UGT2B4 or UGT1A6 or UGT3A2 or UGT2B7 or UGT2A1 or UGT2B15 or UGT2B17 or UGT2B11 or UGT1A5 or UGT1A9 or UGT1A1 or ENSG00000242366 or UGT1A10 or UGT1A3 or UGT1A7 or UGT1A4 | -
HMR_6680No1: (No1) | 1.9399e-07 prot_P36537 [extracellular] + pmet_HMR_6680 [endoplasmic reticulum] => 13-cis-retinoyl-beta-D-glucuronide [endoplasmic reticulum] + UDP [endoplasmic reticulum] | several | - | UGT2B10 | -
HMR_6680No2: (No2) | 1.9399e-07 prot_Q6UWM9 [extracellular] + pmet_HMR_6680 [endoplasmic reticulum] => 13-cis-retinoyl-beta-D-glucuronide [endoplasmic reticulum] + UDP [endoplasmic reticulum] | several | - | UGT2A3 | -
HMR_6680No3: (No3) | 1.9399e-07 prot_Q9BY64 [extracellular] + pmet_HMR_6680 [endoplasmic reticulum] => 13-cis-retinoyl-beta-D-glucuronide [endoplasmic reticulum] + UDP [endoplasmic reticulum] | several | - | UGT2B28 | -
HMR_6680No4: (No4) | 1.9399e-07 prot_Q6NUS8 [extracellular] + pmet_HMR_6680 [endoplasmic reticulum] => 13-cis-retinoyl-beta-D-glucuronide [endoplasmic reticulum] + UDP [endoplasmic reticulum] | several | - | UGT3A1 | -
HMR_6680No5: (No5) | 1.9399e-07 prot_P06133 [extracellular] + pmet_HMR_6680 [endoplasmic reticulum] => 13-cis-retinoyl-beta-D-glucuronide [endoplasmic reticulum] + UDP [endoplasmic reticulum] | several | - | UGT2B4 | -
HMR_6680No6: (No6) | 1.9399e-07 prot_P19224 [extracellular] + pmet_HMR_6680 [endoplasmic reticulum] => 13-cis-retinoyl-beta-D-glucuronide [endoplasmic reticulum] + UDP [endoplasmic reticulum] | several | - | UGT1A6 | -
HMR_6680No7: (No7) | 1.9399e-07 prot_Q3SY77 [extracellular] + pmet_HMR_6680 [endoplasmic reticulum] => 13-cis-retinoyl-beta-D-glucuronide [endoplasmic reticulum] + UDP [endoplasmic reticulum] | several | - | UGT3A2 | -
HMR_6680No8: (No8) | 1.9399e-07 prot_P16662 [extracellular] + pmet_HMR_6680 [endoplasmic reticulum] => 13-cis-retinoyl-beta-D-glucuronide [endoplasmic reticulum] + UDP [endoplasmic reticulum] | several | - | UGT2B7 | -
HMR_6680No9: (No9) | 1.9399e-07 prot_Q9Y4X1 [extracellular] + pmet_HMR_6680 [endoplasmic reticulum] => 13-cis-retinoyl-beta-D-glucuronide [endoplasmic reticulum] + UDP [endoplasmic reticulum] | several | - | UGT2A1 | -
HMR_6680No10: (No10) | 1.9399e-07 prot_P54855 [extracellular] + pmet_HMR_6680 [endoplasmic reticulum] => 13-cis-retinoyl-beta-D-glucuronide [endoplasmic reticulum] + UDP [endoplasmic reticulum] | several | - | UGT2B15 | -
HMR_6680No11: (No11) | 1.9399e-07 prot_O75795 [extracellular] + pmet_HMR_6680 [endoplasmic reticulum] => 13-cis-retinoyl-beta-D-glucuronide [endoplasmic reticulum] + UDP [endoplasmic reticulum] | several | - | UGT2B17 | -
HMR_6680No12: (No12) | 1.9399e-07 prot_O75310 [extracellular] + pmet_HMR_6680 [endoplasmic reticulum] => 13-cis-retinoyl-beta-D-glucuronide [endoplasmic reticulum] + UDP [endoplasmic reticulum] | several | - | UGT2B11 | -
HMR_6680No13: (No13) | 1.9399e-07 prot_P35504 [extracellular] + pmet_HMR_6680 [endoplasmic reticulum] => 13-cis-retinoyl-beta-D-glucuronide [endoplasmic reticulum] + UDP [endoplasmic reticulum] | several | - | UGT1A5 | -
HMR_6680No14: (No14) | 1.9399e-07 prot_O60656 [extracellular] + pmet_HMR_6680 [endoplasmic reticulum] => 13-cis-retinoyl-beta-D-glucuronide [endoplasmic reticulum] + UDP [endoplasmic reticulum] | several | - | UGT1A9 | -
HMR_6680No15: (No15) | 1.9399e-07 prot_P22309 [extracellular] + pmet_HMR_6680 [endoplasmic reticulum] => 13-cis-retinoyl-beta-D-glucuronide [endoplasmic reticulum] + UDP [endoplasmic reticulum] | several | - | UGT1A1 | -
HMR_6680No16: (No16) | 1.9399e-07 prot_Q9HAW9 [extracellular] + pmet_HMR_6680 [endoplasmic reticulum] => 13-cis-retinoyl-beta-D-glucuronide [endoplasmic reticulum] + UDP [endoplasmic reticulum] | several | - | ENSG00000242366 | -
HMR_6680No17: (No17) | 1.9399e-07 prot_Q9HAW8 [extracellular] + pmet_HMR_6680 [endoplasmic reticulum] => 13-cis-retinoyl-beta-D-glucuronide [endoplasmic reticulum] + UDP [endoplasmic reticulum] | several | - | UGT1A10 | -
HMR_6680No18: (No18) | 1.9399e-07 prot_P35503 [extracellular] + pmet_HMR_6680 [endoplasmic reticulum] => 13-cis-retinoyl-beta-D-glucuronide [endoplasmic reticulum] + UDP [endoplasmic reticulum] | several | - | UGT1A3 | -
HMR_6680No19: (No19) | 1.9399e-07 prot_Q9HAW7 [extracellular] + pmet_HMR_6680 [endoplasmic reticulum] => 13-cis-retinoyl-beta-D-glucuronide [endoplasmic reticulum] + UDP [endoplasmic reticulum] | several | - | UGT1A7 | -
HMR_6680No20: (No20) | 1.9399e-07 prot_P22310 [extracellular] + pmet_HMR_6680 [endoplasmic reticulum] => 13-cis-retinoyl-beta-D-glucuronide [endoplasmic reticulum] + UDP [endoplasmic reticulum] | several | - | UGT1A4 | -
HMR_6682No1: (No1) | 13-cis-retinoate [endoplasmic reticulum] + H+ [endoplasmic reticulum] + NADPH [endoplasmic reticulum] + O2 [endoplasmic reticulum] + 1.177e-05 prot_Q9NR63 [extracellular] => 4-oxo-13-cis-retinoate [endoplasmic reticulum] + H2O [endoplasmic reticulum] + NADP+ [endoplasmic reticulum] | several | - | CYP26B1 | -
arm_HMR_8717: (arm) | 13-cis-retinoate + UDP-glucuronate => pmet_HMR_8717 | endoplasmic reticulum | - | UGT1A1 or ENSG00000242366 or UGT1A10 | -
HMR_8717No1: (No1) | 1.9399e-07 prot_P22309 [extracellular] + pmet_HMR_8717 [endoplasmic reticulum] => 13-cis-retinoyl-glucuronide [endoplasmic reticulum] + UDP [endoplasmic reticulum] | several | - | UGT1A1 | -
HMR_8717No2: (No2) | 1.9399e-07 prot_Q9HAW9 [extracellular] + pmet_HMR_8717 [endoplasmic reticulum] => 13-cis-retinoyl-glucuronide [endoplasmic reticulum] + UDP [endoplasmic reticulum] | several | - | ENSG00000242366 | -
HMR_8717No3: (No3) | 1.9399e-07 prot_Q9HAW8 [extracellular] + pmet_HMR_8717 [endoplasmic reticulum] => 13-cis-retinoyl-glucuronide [endoplasmic reticulum] + UDP [endoplasmic reticulum] | several | - | UGT1A10 | -
arm_HMR_6676_REV: (reversible) (arm) | 13-cis-retinoate + 2 H+ + NADH => pmet_HMR_6676_REV | endoplasmic reticulum | - | ALDH1A2 or ALDH1A1 | -
HMR_6676_REVNo1: (reversible) (No1) | 0.0039683 prot_O94788 [extracellular] + pmet_HMR_6676_REV [endoplasmic reticulum] => 13-cis-retinal [endoplasmic reticulum] + H2O [endoplasmic reticulum] + NAD+ [endoplasmic reticulum] | several | - | ALDH1A2 | -
HMR_6678No1: (No1) | 13-cis-retinal [endoplasmic reticulum] + H+ [endoplasmic reticulum] + NADPH [endoplasmic reticulum] + O2 [endoplasmic reticulum] + 1.177e-05 prot_O43174 [extracellular] => 4-OH-13-cis-retinal [endoplasmic reticulum] + H2O [endoplasmic reticulum] + NADP+ [endoplasmic reticulum] | several | - | CYP26A1 | -
HMR_6676_REVNo2: (reversible) (No2) | 0.0039683 prot_P00352 [extracellular] + pmet_HMR_6676_REV [endoplasmic reticulum] => 13-cis-retinal [endoplasmic reticulum] + H2O [endoplasmic reticulum] + NAD+ [endoplasmic reticulum] | several | - | ALDH1A1 | -
HMR_6676No2: (No2) | 8.4175e-05 prot_P00352 [extracellular] + pmet_HMR_6676 [endoplasmic reticulum] => 13-cis-retinoate [endoplasmic reticulum] + 2 H+ [endoplasmic reticulum] + NADH [endoplasmic reticulum] | several | - | ALDH1A1 | -
HMR_6674_REVNo2: (reversible) (No2) | 0.0039683 prot_P00352 [extracellular] + pmet_HMR_6674_REV [endoplasmic reticulum] => 13-cis-retinal [endoplasmic reticulum] + H2O [endoplasmic reticulum] + NAD+ [endoplasmic reticulum] | several | - | ALDH1A1 | -
HMR_6647No2: (No2) | 1.3959e-06 prot_P00352 [extracellular] + pmet_HMR_6647 [endoplasmic reticulum] => 2 H+ [endoplasmic reticulum] + NADH [endoplasmic reticulum] + retinoate [endoplasmic reticulum] | several | - | ALDH1A1 | -
HMR_6649No1: (No1) | H+ [endoplasmic reticulum] + NADPH [endoplasmic reticulum] + O2 [endoplasmic reticulum] + retinal [endoplasmic reticulum] + 2.1786e-05 prot_P05177 [extracellular] => 4-OH-retinal [endoplasmic reticulum] + H2O [endoplasmic reticulum] + NADP+ [endoplasmic reticulum] | several | - | CYP1A2 | -
HMR_6632No2: (No2) | 1.1067e-06 prot_Q9BPW9 [extracellular] + pmet_HMR_6632 [endoplasmic reticulum] => H+ [endoplasmic reticulum] + NADPH [endoplasmic reticulum] + retinal [endoplasmic reticulum] | several | - | DHRS9 | -
HMR_6632No3: (No3) | 0.15432 prot_Q8IZV5 [extracellular] + pmet_HMR_6632 [endoplasmic reticulum] => H+ [endoplasmic reticulum] + NADPH [endoplasmic reticulum] + retinal [endoplasmic reticulum] | several | - | RDH10 | -
HMR_6632No4: (No4) | 1.1067e-06 prot_Q96NR8 [extracellular] + pmet_HMR_6632 [endoplasmic reticulum] => H+ [endoplasmic reticulum] + NADPH [endoplasmic reticulum] + retinal [endoplasmic reticulum] | several | - | RDH12 | -
HMR_6632No5: (No5) | 0.15432 prot_O75911 [extracellular] + pmet_HMR_6632 [endoplasmic reticulum] => H+ [endoplasmic reticulum] + NADPH [endoplasmic reticulum] + retinal [endoplasmic reticulum] | several | - | DHRS3 | -
arm_HMR_6633: (arm) | NAD+ + retinol => pmet_HMR_6633 | endoplasmic reticulum | - | HSD17B6 or RDH5 or ADHFE1 or SDR16C5 or ADH6 or ADH1A or ADH7 or ADH1B or ADH5 or ADH4 or ADH1C | -
HMR_6633No1: (No1) | 0.00098155 prot_O14756 [extracellular] + pmet_HMR_6633 [endoplasmic reticulum] => H+ [endoplasmic reticulum] + NADH [endoplasmic reticulum] + retinal [endoplasmic reticulum] | several | - | HSD17B6 | -
HMR_6633No2: (No2) | 2.2401e-09 prot_Q92781 [extracellular] + pmet_HMR_6633 [endoplasmic reticulum] => H+ [endoplasmic reticulum] + NADH [endoplasmic reticulum] + retinal [endoplasmic reticulum] | several | - | RDH5 | -
HMR_6633No3: (No3) | 0.0064977 prot_Q8IWW8 [extracellular] + pmet_HMR_6633 [endoplasmic reticulum] => H+ [endoplasmic reticulum] + NADH [endoplasmic reticulum] + retinal [endoplasmic reticulum] | several | - | ADHFE1 | -
HMR_6633No4: (No4) | 0.013889 prot_Q8N3Y7 [extracellular] + pmet_HMR_6633 [endoplasmic reticulum] => H+ [endoplasmic reticulum] + NADH [endoplasmic reticulum] + retinal [endoplasmic reticulum] | several | - | SDR16C5 | -
HMR_6633No5: (No5) | 0.00038742 prot_P28332 [extracellular] + pmet_HMR_6633 [endoplasmic reticulum] => H+ [endoplasmic reticulum] + NADH [endoplasmic reticulum] + retinal [endoplasmic reticulum] | several | - | ADH6 | -
HMR_6633No6: (No6) | 0.00038742 prot_P07327 [extracellular] + pmet_HMR_6633 [endoplasmic reticulum] => H+ [endoplasmic reticulum] + NADH [endoplasmic reticulum] + retinal [endoplasmic reticulum] | several | - | ADH1A | -
HMR_6633No7: (No7) | 0.00038742 prot_P40394 [extracellular] + pmet_HMR_6633 [endoplasmic reticulum] => H+ [endoplasmic reticulum] + NADH [endoplasmic reticulum] + retinal [endoplasmic reticulum] | several | - | ADH7 | -
HMR_6633No8: (No8) | 0.00038742 prot_P00325 [extracellular] + pmet_HMR_6633 [endoplasmic reticulum] => H+ [endoplasmic reticulum] + NADH [endoplasmic reticulum] + retinal [endoplasmic reticulum] | several | - | ADH1B | -
HMR_6633No9: (No9) | 1.5288e-07 prot_P11766 [extracellular] + pmet_HMR_6633 [endoplasmic reticulum] => H+ [endoplasmic reticulum] + NADH [endoplasmic reticulum] + retinal [endoplasmic reticulum] | several | - | ADH5 | -
HMR_6633No10: (No10) | 0.00038742 prot_P08319 [extracellular] + pmet_HMR_6633 [endoplasmic reticulum] => H+ [endoplasmic reticulum] + NADH [endoplasmic reticulum] + retinal [endoplasmic reticulum] | several | - | ADH4 | -
HMR_6633No11: (No11) | 0.00038742 prot_P00326 [extracellular] + pmet_HMR_6633 [endoplasmic reticulum] => H+ [endoplasmic reticulum] + NADH [endoplasmic reticulum] + retinal [endoplasmic reticulum] | several | - | ADH1C | -
HMR_6642No1: (No1) | H+ [endoplasmic reticulum] + NADPH [endoplasmic reticulum] + O2 [endoplasmic reticulum] + retinol [endoplasmic reticulum] + 1.177e-05 prot_Q9NR63 [extracellular] => 4-hydroxyvitamin A1 [endoplasmic reticulum] + H2O [endoplasmic reticulum] + NADP+ [endoplasmic reticulum] | several | - | CYP26B1 | -
HMR_8697No1: (No1) | beta-carotene [cytosol] + O2 [cytosol] + 3.7037e-05 prot_Q9HAY6 [extracellular] => 2 retinal [cytosol] | several | - | BCO1 | -
HMR_6651 | retinal => 11-cis-retinal | cytosol | - | RBP2 or RBP1 | -
arm_HMR_6638: (arm) | 11-cis-retinal + H+ + NADH => pmet_HMR_6638 | cytosol | - | HSD17B6 or RDH5 or RDH16 or RLBP1 or DHRS4 or SDR16C5 or DHRS4L2 or RBP3 | -
HMR_6638No1: (No1) | 0.0004067 prot_O14756 [extracellular] + pmet_HMR_6638 [cytosol] => 11-cis-retinol [cytosol] + NAD+ [cytosol] | several | - | HSD17B6 | -
HMR_8711 | 11-cis-retinol => retinol | cytosol | - | - | -
HMR_6643 | retinol => 9-cis-retinol | cytosol | - | RBP2 or RBP1 | -
arm_HMR_6644_REV: (reversible) (arm) | 9-cis-retinol + NAD+ => pmet_HMR_6644_REV | cytosol | - | HSD17B6 or RDH5 or RDH16 or RLBP1 or DHRS4 or SDR16C5 or DHRS4L2 or RBP3 | -
HMR_6644_REVNo1: (reversible) (No1) | 0.00098155 prot_O14756 [extracellular] + pmet_HMR_6644_REV [cytosol] => 9-cis-retinal [cytosol] + H+ [cytosol] + NADH [cytosol] | several | - | HSD17B6 | -
arm_HMR_6644: (arm) | 9-cis-retinal + H+ + NADH => pmet_HMR_6644 | cytosol | - | HSD17B6 or RDH5 or RDH16 or RLBP1 or DHRS4 or SDR16C5 or DHRS4L2 or RBP3 | -
HMR_6644No1: (No1) | 0.0004067 prot_O14756 [extracellular] + pmet_HMR_6644 [cytosol] => 9-cis-retinol [cytosol] + NAD+ [cytosol] | several | - | HSD17B6 | -
HMR_6644No2: (No2) | 2.2401e-09 prot_Q92781 [extracellular] + pmet_HMR_6644 [cytosol] => 9-cis-retinol [cytosol] + NAD+ [cytosol] | several | - | RDH5 | -
HMR_6644No3: (No3) | 5.4466e-07 prot_O75452 [extracellular] + pmet_HMR_6644 [cytosol] => 9-cis-retinol [cytosol] + NAD+ [cytosol] | several | - | RDH16 | -
HMR_6644No4: (No4) | 0.0004067 prot_P12271 [extracellular] + pmet_HMR_6644 [cytosol] => 9-cis-retinol [cytosol] + NAD+ [cytosol] | several | - | RLBP1 | -
HMR_6644No5: (No5) | 0.0039683 prot_Q9BTZ2 [extracellular] + pmet_HMR_6644 [cytosol] => 9-cis-retinol [cytosol] + NAD+ [cytosol] | several | - | DHRS4 | -
HMR_6644No6: (No6) | 0.013889 prot_Q8N3Y7 [extracellular] + pmet_HMR_6644 [cytosol] => 9-cis-retinol [cytosol] + NAD+ [cytosol] | several | - | SDR16C5 | -
HMR_6644No7: (No7) | 5.4466e-07 prot_Q6PKH6 [extracellular] + pmet_HMR_6644 [cytosol] => 9-cis-retinol [cytosol] + NAD+ [cytosol] | several | - | DHRS4L2 | -
HMR_6644No8: (No8) | 0.0004067 prot_P10745 [extracellular] + pmet_HMR_6644 [cytosol] => 9-cis-retinol [cytosol] + NAD+ [cytosol] | several | - | RBP3 | -
HMR_6653No1: (No1) | 9-cis-retinal [cytosol] + H+ [cytosol] + NADPH [cytosol] + O2 [cytosol] + 2.1786e-05 prot_P05177 [extracellular] => 4-OH-9-cis-retinal [cytosol] + H2O [cytosol] + NADP+ [cytosol] | several | - | CYP1A2 | -
HMR_6655No1: (No1) | 4-OH-9-cis-retinal [cytosol] + NADPH [cytosol] + O2 [cytosol] + 2.1786e-05 prot_P05177 [extracellular] => 4-oxo-9-cis-retinal [cytosol] + H+ [cytosol] + H2O [cytosol] + NADP+ [cytosol] | several | - | CYP1A2 | -
HMR_6644_REVNo2: (reversible) (No2) | 2.2401e-09 prot_Q92781 [extracellular] + pmet_HMR_6644_REV [cytosol] => 9-cis-retinal [cytosol] + H+ [cytosol] + NADH [cytosol] | several | - | RDH5 | -
HMR_6644_REVNo3: (reversible) (No3) | 1.5288e-07 prot_O75452 [extracellular] + pmet_HMR_6644_REV [cytosol] => 9-cis-retinal [cytosol] + H+ [cytosol] + NADH [cytosol] | several | - | RDH16 | -
HMR_6644_REVNo4: (reversible) (No4) | 0.00098155 prot_P12271 [extracellular] + pmet_HMR_6644_REV [cytosol] => 9-cis-retinal [cytosol] + H+ [cytosol] + NADH [cytosol] | several | - | RLBP1 | -
HMR_6644_REVNo5: (reversible) (No5) | 1.1292e-06 prot_Q9BTZ2 [extracellular] + pmet_HMR_6644_REV [cytosol] => 9-cis-retinal [cytosol] + H+ [cytosol] + NADH [cytosol] | several | - | DHRS4 | -
HMR_6644_REVNo6: (reversible) (No6) | 0.013889 prot_Q8N3Y7 [extracellular] + pmet_HMR_6644_REV [cytosol] => 9-cis-retinal [cytosol] + H+ [cytosol] + NADH [cytosol] | several | - | SDR16C5 | -
HMR_6644_REVNo7: (reversible) (No7) | 1.5288e-07 prot_Q6PKH6 [extracellular] + pmet_HMR_6644_REV [cytosol] => 9-cis-retinal [cytosol] + H+ [cytosol] + NADH [cytosol] | several | - | DHRS4L2 | -
HMR_6644_REVNo8: (reversible) (No8) | 0.00098155 prot_P10745 [extracellular] + pmet_HMR_6644_REV [cytosol] => 9-cis-retinal [cytosol] + H+ [cytosol] + NADH [cytosol] | several | - | RBP3 | -
HMR_6645 | retinol => 13-cis-retinol | cytosol | - | RBP2 or RBP1 | -
HMR_8710_REVNo1: (reversible) (No1) | 13-cis-retinol [cytosol] + NAD+ [cytosol] + 2.2401e-09 prot_Q92781 [extracellular] => 13-cis-retinal [cytosol] + H+ [cytosol] + NADH [cytosol] | several | - | RDH5 | -
HMR_6672: HMR 6672 | 13-cis-retinal => retinal | cytosol | - | - | -
HMR_6690_REV: (reversible) | PE-LD pool + retinal => APE + H+ + H2O | cytosol | - | - | -
HMR_6690 | APE + H+ + H2O => PE-LD pool + retinal | cytosol | - | - | -
HMR_6691_REV: (reversible) | APE + H+ + retinal => A2PE-H2 + H2O | cytosol | - | - | -
HMR_6691 | A2PE-H2 + H2O => APE + H+ + retinal | cytosol | - | - | -
HMR_6672_REV: (reversible) | retinal => 13-cis-retinal | cytosol | - | - | -
arm_HMR_6675: (arm) | 13-cis-retinal + H2O + NAD+ => pmet_HMR_6675 | cytosol | - | ALDH1A2 or ALDH1A1 | -
HMR_6675No1: (No1) | 8.4175e-05 prot_O94788 [extracellular] + pmet_HMR_6675 [cytosol] => 13-cis-retinoate [cytosol] + 2 H+ [cytosol] + NADH [cytosol] | several | - | ALDH1A2 | -
HMR_6661No1: (No1) | 13-cis-retinoate [cytosol] + 2.8935e-08 prot_P09488 [extracellular] => retinoate [cytosol] | several | - | GSTM1 | -
HMR_6659_REV: (reversible) | retinoate => 9-cis-retinoate | cytosol | - | - | -
HMR_6659 | 9-cis-retinoate => retinoate | cytosol | - | - | -
arm_HMR_6657: (arm) | H+ + NADPH + O2 + retinoate => pmet_HMR_6657 | cytosol | - | CYP3A43 or CYP2D6 or CYP3A5 or CYP2C18 or CYP2E1 or CYP2J2 or CYP19A1 or CYP1B1 or CYP2C9 or CYP2C8 or CYP1A1 or CYP1A2 or CYP4B1 or CYP2U1 or CYP3A4 or CYP3A7 or CYP2C19 or CYP2S1 or CYP4F11 or CYP4Z1 or CYP4F12 or CYP4X1 or CYP4F8 or CYP2B6 or CYP2F1 or CYP2A13 or CYP2A7 or CYP2A6 | -
HMR_6657No1: (No1) | 2.1786e-05 prot_Q9HB55 [extracellular] + pmet_HMR_6657 [cytosol] => 18-hydroxy-all-trans-retinoate [cytosol] + H2O [cytosol] + NADP+ [cytosol] | several | - | CYP3A43 | -
HMR_6657No2: (No2) | 2.1786e-05 prot_P10635 [extracellular] + pmet_HMR_6657 [cytosol] => 18-hydroxy-all-trans-retinoate [cytosol] + H2O [cytosol] + NADP+ [cytosol] | several | - | CYP2D6 | -
HMR_6657No3: (No3) | 2.1786e-05 prot_P20815 [extracellular] + pmet_HMR_6657 [cytosol] => 18-hydroxy-all-trans-retinoate [cytosol] + H2O [cytosol] + NADP+ [cytosol] | several | - | CYP3A5 | -
HMR_6657No4: (No4) | 2.1786e-05 prot_P33260 [extracellular] + pmet_HMR_6657 [cytosol] => 18-hydroxy-all-trans-retinoate [cytosol] + H2O [cytosol] + NADP+ [cytosol] | several | - | CYP2C18 | -
HMR_6657No5: (No5) | 1.177e-05 prot_P05181 [extracellular] + pmet_HMR_6657 [cytosol] => 18-hydroxy-all-trans-retinoate [cytosol] + H2O [cytosol] + NADP+ [cytosol] | several | - | CYP2E1 | -
HMR_6657No6: (No6) | 2.1786e-05 prot_P51589 [extracellular] + pmet_HMR_6657 [cytosol] => 18-hydroxy-all-trans-retinoate [cytosol] + H2O [cytosol] + NADP+ [cytosol] | several | - | CYP2J2 | -
HMR_6657No7: (No7) | 5.3163e-06 prot_P11511 [extracellular] + pmet_HMR_6657 [cytosol] => 18-hydroxy-all-trans-retinoate [cytosol] + H2O [cytosol] + NADP+ [cytosol] | several | - | CYP19A1 | -
HMR_6657No8: (No8) | 2.1786e-05 prot_Q16678 [extracellular] + pmet_HMR_6657 [cytosol] => 18-hydroxy-all-trans-retinoate [cytosol] + H2O [cytosol] + NADP+ [cytosol] | several | - | CYP1B1 | -
HMR_6657No9: (No9) | 1.177e-05 prot_P11712 [extracellular] + pmet_HMR_6657 [cytosol] => 18-hydroxy-all-trans-retinoate [cytosol] + H2O [cytosol] + NADP+ [cytosol] | several | - | CYP2C9 | -
HMR_6657No10: (No10) | 2.1786e-05 prot_P10632 [extracellular] + pmet_HMR_6657 [cytosol] => 18-hydroxy-all-trans-retinoate [cytosol] + H2O [cytosol] + NADP+ [cytosol] | several | - | CYP2C8 | -